Path2Models BMID000000140730: Reactions with no subsystem
Organism: Staphylococcus aureus (strain ED98)
21 reactions and 40 genes.

reaction | equation | compartment | EC | gene rule | PMID
succinate:acceptor oxidoreductase | AH2 + fumarate(2-) ⇌ succinate(2-) + an oxidized electron acceptor | intracellular | 1.3.99.1 | SAAV_1115 or SAAV_1116 or SAAV_1117 | -
R02508 | H(+) + succinate(2-) + cystathionine ⇌ L-cysteine zwitterion + O-succinyl-L-homoserinate(1-) | intracellular | 2.5.1.48 | SAAV_0327 or SAAV_0403 | -
O3-acetyl-L-serine:thiosulfate 2-amino-2-carboxyethyltransferase (reducing, L-cysteine-forming) | H(+) + thioredoxin + trioxidosulfanidosulfate(1-) + O-acetyl-L-serine zwitterion ⇌ thioredoxin disulfide + acetate + L-cysteine zwitterion + HSO(3)(-) | intracellular | 2.5.1.47, 2.5.1.49, 4.2.99.8 | SAAV_0084 or SAAV_0402 or SAAV_0460 | -
citrate oxaloacetate-lyase (forming acetate from the pro-S carboxymethyl group of citrate) | citrate ⇌ acetate + oxaloacetate | intracellular | 4.1.3.6 | SAAV_1685 | -
2-Propyn-1-al:NAD+ oxidoreductase | H2O + prop-2-ynal + NAD(+) ⇌ 2 H(+) + NADH(2-) + propynoate | intracellular | 1.2.1.3 | SAAV_0135 or SAAV_1988 or SAAV_2177 | -
pyruvate:NAD+ 2-oxidoreductase (CoA-acetylating) | CoA + pyruvate + NAD(+) ⇌ NADH(2-) + CO(2) + acetyl-CoA(4-) | intracellular | 1.2.1.-, 1.2.1.51, 1.2.4.1, 1.8.1.4, 2.3.1.12 | SAAV_0191 or SAAV_1058 or SAAV_1059 or SAAV_1060 or SAAV_1061 or SAAV_1511 | -
Acetyl-CoA:carbon-dioxide ligase (ADP-forming) | acetyl-CoA(4-) + Carboxybiotin-carboxyl-carrier protein ⇌ malonyl-CoA(5-) + Holo-[carboxylase] | intracellular | 6.4.1.2 | SAAV_1519 or SAAV_1520 or SAAV_1598 or SAAV_1599 or SAAV_1709 or SAAV_1710 | -
biotin-carboxyl-carrier-protein:carbon-dioxide ligase (ADP-forming) | ATP + bicarbonate + Holo-[carboxylase] ⇌ Carboxybiotin-carboxyl-carrier protein + ADP + phosphate | intracellular | 6.3.4.14 | SAAV_1519 or SAAV_1598 or SAAV_1520 or SAAV_1599 or SAAV_1709 or SAAV_1710 | -
3-methyl-2-oxobutanoate:[dihydrolipoyllysine-residue (2-methylpropanoyl)transferase] lipoyllysine 2-oxidoreductase (decarboxylating, acceptor-2-methylpropanoylating) | H(+) + 3-methyl-2-oxobutanoate + Enzyme N6-(lipoyl)lysine ⇌ CO(2) + [Dihydrolipoyllysine-residue (2-methylpropanoyl)transferase] S-(2-methylpropanoyl)dihydrolipoyllysine | intracellular | 1.2.4.4 | SAAV_1509 or SAAV_1510 | -
(S)-3-Methyl-2-oxopentanoate:[dihydrolipoyllysine-residue (2-methylpropanoyl)transferase] lipoyllysine 2-oxidoreductase (decarboxylating, acceptor-2-methylpropanoylating) | H(+) + (S)-3-methyl-2-oxovalerate + Enzyme N6-(lipoyl)lysine ⇌ CO(2) + [Dihydrolipoyllysine-residue (2-methylpropanoyl)transferase] S-(2-methylbutanoyl)dihydrolipoyllysine | intracellular | 1.2.4.4 | SAAV_1509 or SAAV_1510 | -
4-methyl-2-oxopentanoate:[dihydrolipoyllysine-residue (2-methylpropanoyl)transferase] lipoyllysine 2-oxidoreductase (decarboxylating, acceptor-2-methylpropanoylating) | H(+) + 4-methyl-2-oxopentanoate + Enzyme N6-(lipoyl)lysine ⇌ CO(2) + [Dihydrolipoyllysine-residue (2-methylpropanoyl)transferase] S-(3-methylbutanoyl)dihydrolipoyllysine | intracellular | 1.2.4.4 | SAAV_1509 or SAAV_1510 | -
2-Oxoglutarate dehydrogenase complex | CoA + 2-oxoglutarate + NAD(+) ⇌ NADH(2-) + CO(2) + succinyl-CoA(5-) | intracellular | 1.2.1.52, 1.2.4.2, 1.8.1.4, 2.3.1.61 | SAAV_1061 or SAAV_1264 or SAAV_1265 or SAAV_1396 or SAAV_1397 or SAAV_1511 | -
2-oxoglutarate:[dihydrolipoyllysine-residue succinyltransferase]-lipoyllysine 2-oxidoreductase (decarboxylating, acceptor-succinylating) | 2 H(+) + 2-oxoglutarate + Enzyme N6-(lipoyl)lysine ⇌ CO(2) + [Dihydrolipoyllysine-residue succinyltransferase] S-succinyldihydrolipoyllysine | intracellular | 1.2.4.2 | SAAV_1061 or SAAV_1264 or SAAV_1265 or SAAV_1396 or SAAV_1397 or SAAV_1511 | -
R09094 | H(+) + formate ⇌ CO(2) + H2 | intracellular | - | SAAV_2371 | -
RXN-13158.c | NAD(+) + (2R,3S)-3-isopropylmalate(2-) ⇌ NADH(2-) + CO(2) + 4-methyl-2-oxopentanoate | intracellular | 1.1.1.85 | SAAV_2106 | -
methanol:hydrogen-peroxide oxidoreductase | 2 H2O + formaldehyde ⇌ methanol + hydrogen peroxide | intracellular | 1.11.1.21, 1.11.1.6, 1.11.1.7 | SAAV_1314 | -
Cystathionine L-homocysteine-lyase (deaminating) | H2O + cystathionine ⇌ homocysteine zwitterion + NH4(+) + pyruvate | intracellular | 4.4.1.8 | SAAV_0326 | -
2-Acetolactate pyruvate-lyase (carboxylating) | pyruvate + 2-Hydroxyethyl-ThPP ⇌ H(+) + 2-acetyllactate + Thiamine diphosphate | intracellular | 2.2.1.6 | SAAV_2102 or SAAV_2103 or SAAV_2268 | -
citrate hydroxymutase | isocitrate(3-) ⇌ citrate | intracellular | 4.2.1.3 | SAAV_1331 | -
3-isopropylmalate dehydratase | (2S)-2-isopropylmalate(2-) ⇌ (2R,3S)-3-isopropylmalate(2-) | intracellular | 4.2.1.33 | SAAV_2107 or SAAV_2108 | -
BIOMASS_REACTION | glycine + L-tyrosine zwitterion + L-aspartate(1-) + L-lysinium(1+) + L-threonine zwitterion + L-isoleucine zwitterion + L-leucine zwitterion + L-valine zwitterion + L-argininium(1+) + L-asparagine zwitterion + glutamate(1-) + L-glutamine zwitterion + L-proline + L-histidine zwitterion + L-alanine zwitterion + L-serine + L-cysteine zwitterion + L-methionine zwitterion + L-phenylalanine + L-tryptophan zwitterion + AMP + GMP(3-) + CMP + UMP(2-) + dAMP + dGMP(2-) + dCMP(2-) + dTMP + glycogen + ATP → ADP + phosphate + biomass | biomass | - | - | -